prenylated FMNH2 biosynthesis in an organism or community that the file does not name
Subsystem of bin_013 (David-Lee86/min-com-choc), a genome-scale metabolic model of an organism or community that the file does not name. It holds 3 reactions and 1 gene.

- prenyl diphosphate + H2O => prenyl phosphate + phosphate + H+ in the cytosol. RXN0-7309, no gene assigned.
- FMNH2 + prenyl phosphate => prenylated FMNH2 + phosphate in the cytosol. RXN-16937, encoded by bin_013_contig8_3588_4193_+.
- prenol + ATP => prenyl phosphate + ADP + H+ in the cytosol. RXN0-7298, no gene assigned.